modelS (sulheim/iKS1317): TETRAHYDROBIOPTERIN METABOLISM
Organism: Streptomyces coelicolor A3(2)
3 reactions and 1 gene.
The model file names no subsystems; reactions are grouped by the subsystem or pathway that their identifiers have in BiGG, VMH, KEGG or MetaCyc, so a group may be only a fragment of its pathway.

1. GTP cyclohydrolase I (r0120), EC 3.5.4.16
   GTP + H2O -> Formamidopyrimidine nucleoside triphosphate  (cytoplasm)
   Genes: folE
   KEGG R00428; MetaNetX MNXR105308

2. GTP cyclohydrolase I (r0777), EC 3.5.4.16
   2,5-Diaminopyrimidine nucleoside triphosphate -> 2,5-Diamino-6-(5'-triphosphoryl-3',4'-trihydroxy-2'-oxopentyl)- amino-4-oxopyrimidine  (cytoplasm)
   Genes: folE
   KEGG R05048; MetaNetX MNXR105383

3. GTP cyclohydrolase I (r0708), EC 3.1.3.89
   2,5-Diamino-6-(5'-triphosphoryl-3',4'-trihydroxy-2'-oxopentyl)- amino-4-oxopyrimidine -> 2-Amino-4-hydroxy-6-(erythro-1,2,3-trihydroxypropyl)dihydropteridine triphosphate + H2O + H+  (cytoplasm)
   Genes: folE
   KEGG R04639; MetaNetX MNXR105370